Flavonoid, isoflavonoid, and polyphenol metabolism in Escherichia coli 5 0959
Subsystem of AGORA2 Escherichia coli 5 0959, a genome-scale metabolic model of Escherichia coli 5 0959, version 2.01. It holds 23 reactions and 21 genes.

1. S-Adenosyl-L-methionine:zymosterol C-methyltransferase (AMZMT)
   S-Adenosyl-L-methionine + zymosterol ⇌ S-Adenosyl-L-homocysteine + Fecosterol + H+  (cytosol)
   Genes: WP_000816232.1 or EC50959_RS17095

2. S-Adenosyl-L-methionine: Cycloartenol Methyltransferase (CARTNLMT)
   S-Adenosyl-L-methionine + Cycloartenol ⇌ 24-Methylenecycloartanol + S-Adenosyl-L-homocysteine + H+  (cytosol)
   Genes: EC50959_RS17095 or WP_000816232.1

3. S-Adenosyl-L-methionine:cytochrome-c-L-lysine N6-methyltransferase (CCLYSMT)
   Protein N6,N6-dimethyl-L-lysine + S-Adenosyl-L-methionine ⇌ Protein N6,N6,N6-trimethyl-L-lysine + S-Adenosyl-L-homocysteine  (cytosol)
   Genes: EC50959_RS06775

4. S-Adenosyl-L-methionine:calmodulin-L-lysine N6-methyltransferase (CLYSMT)
   S-Adenosyl-L-methionine + Calmodulin L-lysine ⇌ S-Adenosyl-L-homocysteine + Calmodulin N6-methyl-L-lysine + H+  (cytosol)
   Genes: EC50959_RS06775

5. S-adenosyl-L-methionine:16-methoxy-2,3-dihydro-3-hydroxytabersonine N-methyltransferase (MDHHTMT)
   16-Methoxy-2,3-dihydro-3-hydroxytabersonine + S-Adenosyl-L-methionine ⇌ S-Adenosyl-L-homocysteine + Deacetoxyvindoline + H+  (cytosol)
   Genes: EC50959_RS15305 or WP_000805451.1

6. S-Adenosyl-L-methionine:5,7,4-trihydroxyflavone 4-O-methyltransferase (SMTHFMT)
   S-Adenosyl-L-methionine + Apigenin ⇌ Acacetin + S-Adenosyl-L-homocysteine + H+  (cytosol)
   Genes: WP_000098911.1 or EC50959_RS03695

7. hydroxycinnamoyl-CoA:anthocyanidin 3,5-diglucoside 5-O-glucoside-6-O-hydroxycinnamoyltransferase (HCCOAHCLT)
   Caffeoyl-CoA + Pelargonidin 3,5-di-beta-D-glucoside ⇌ CoA + H+ + Pelargonidin 3-glucoside 5-caffeoylglucoside  (cytosol)
   Genes: EC50959_RS21855

8. hydroxycinnamoyl-CoA:anthocyanidin 3,5-diglucoside 5-O-glucoside-6-O-hydroxycinnamoyltransferase (HCCOAHCMLT)
   Caffeoyl-CoA + Delphinidin 3,5-diglucoside ⇌ CoA + Delphinidin 3-glucoside 5-caffoyl-glucoside + H+  (cytosol)
   Genes: EC50959_RS21855

9. hydroxycinnamoyl-CoA:anthocyanidin 3,5-diglucoside 5-O-glucoside-6-O-hydroxycinnamoyltransferase (HCCOAHCT)
   4-coumaroyl-CoA(4-) + Pelargonidin 3,5-di-beta-D-glucoside ⇌ Pelargonidin 3-O-beta-D-glucoside 5-O-(6-coumaroyl-beta-D-glucoside) + CoA  (cytosol)
   Genes: EC50959_RS21855

10. hydroxycinnamoyl-CoA:anthocyanidin 3,5-diglucoside 5-O-glucoside-6-O-hydroxycinnamoyltransferase (HCLCOAHCT)
   4-coumaroyl-CoA(4-) + Delphinidin 3,5-diglucoside ⇌ Delphinidin 3-O-beta-D-glucoside 5-O-(6-coumaroyl-beta-D-glucoside) + CoA  (cytosol)
   Genes: EC50959_RS21855

11. hydroxycinnamoyl-CoA:anthocyanidin 3,5-diglucoside 5-O-glucoside-6-O-hydroxycinnamoyltransferase (HCMLCOAHCLT)
   Caffeoyl-CoA + Cyanin ⇌ Cyanidin 3-glucoside 5-caffeoylglucoside + CoA + H+  (cytosol)
   Genes: EC50959_RS21855

12. hydroxycinnamoyl-CoA:anthocyanidin 3,5-diglucoside 5-O-glucoside-6-O-hydroxycinnamoyltransferase (HCMLCOAHCT)
   4-coumaroyl-CoA(4-) + Cyanin ⇌ Cyanidin 3-O-beta-D-glucoside 5-O-(6-coumaroyl-beta-D-glucoside) + CoA  (cytosol)
   Genes: EC50959_RS21855

13. Kievitone-hydrate hydro-lyase (KVTNHHL)
   Kievitone hydrate ⇌ H2O + Kievitone  (cytosol)
   Genes: EC50959_RS01630

14. 4-Methylumbelliferyl-acetate acylhydrolase (MBFRLAAH)
   4-Methylumbelliferyl acetate + H2O ⇌ Acetate + H+ + Hymecromone  (cytosol)
   Genes: WP_000801843.1 or EC50959_RS13705

15. Malonyl-CoA:anthranilate N-malonyltransferase (MCOAMT)
   anthranilate + Malonyl-CoA ⇌ CoA + N-Malonylanthranilate  (cytosol)
   Genes: EC50959_RS15150 or WP_001186650.1

16. (R)-mandelate:NAD+ 2-oxidoreductase (MNDLTOR)
   NAD+ + (R)-Mandelate ⇌ Benzoylformate + H+ + NADH  (cytosol)
   Genes: WP_001289165.1 or WP_000799956.1 or EC50959_RS20335

17. quercetin:oxygen 2,3-oxidoreductase (decyclizing) (QRCTNOR)
   O2 + Quercetin ⇌ 2-Protocatechoylphloroglucinolcarboxylate + carbon monoxide  (cytosol)
   Genes: WP_000639802.1

18. (R)-(+)-Citronellal:NAD+ Oxidoreductase (RCTRNLOR)
   H2O + NAD+ + (R)-(+)-Citronellal ⇌ Citronellate + 2 H+ + NADH  (cytosol)
   Genes: WP_001289165.1 or WP_000799956.1 or EC50959_RS20335

19. (S)-(-)-Citronellal:NAD+ Oxidoreductase (SCTRNLOR)
   H2O + NAD+ + (S)-3,7-Dimethyloct-6-enal ⇌ Citronellate + 2 H+ + NADH  (cytosol)
   Genes: EC50959_RS20335 or WP_000799956.1 or WP_001289165.1

20. thiomorpholine-3-carboxylate:NADP+ 5,6-oxidoreductase (TMCOR)
   NADP+ + Thiomorpholine 3-carboxylate ⇌ 3,4-Dehydrothiomorpholine-3-carboxylate + H+ + NADPH  (cytosol)
   Genes: WP_001028092.1 or EC50959_RS11435

21. thiomorpholine-3-carboxylate:NAD+ 5,6-oxidoreductase (TMRPNCOR)
   NAD+ + Thiomorpholine 3-carboxylate ⇌ 3,4-Dehydrothiomorpholine-3-carboxylate + H+ + NADH  (cytosol)
   Genes: EC50959_RS11435 or WP_001028092.1

22. violaxanthin-neoxanthin isomerase (epoxide-opening) (VXNTHNNI)
   Violaxanthin ⇌ Neoxanthin  (cytosol)
   Genes: EC50959_RS12350 or EC50959_RS15965

23. violaxanthin-neoxanthin isomerase (epoxide-opening) (VXTHNNXI)
   9-cis-Neoxanthin ⇌ 9-cis-Violaxanthin  (cytosol)
   Genes: EC50959_RS15965 or EC50959_RS12350